KBase model GCF_001548055.1: Pentose phosphate pathway
Organism: Sulfurospirillum cavolei
6 reactions and 6 genes.
The model file names no subsystems; reactions are grouped by the subsystem or pathway that their identifiers have in BiGG, VMH, KEGG or MetaCyc, so a group may be only a fragment of its pathway.

1. D-ribose-5-phosphate aldose-ketose-isomerase, EC 5.3.1.6
   ribose-5-phosphate <=> D-Ribulose5-phosphate  (cytosol)
   Genes: UCH003_RS08825

2. D-Ribulose-5-phosphate 3-epimerase, EC 5.1.3.1
   D-Ribulose5-phosphate <=> D-Xylulose5-phosphate  (cytosol)
   Genes: UCH003_RS04255

3. D-Xylulose 5-phosphate D-glyceraldehyde-3-phosphate-lyase (adding phosphate; acetyl-phosphate-forming), EC 4.1.2.22, 4.1.2.9
   Phosphate + D-Xylulose5-phosphate => H2O + Glyceraldehyde3-phosphate + Acetylphosphate  (cytosol)
   Genes: UCH003_RS12010

4. sedoheptulose-7-phosphate:D-glyceraldehyde-3-phosphate glyceronetransferase, EC 2.2.1.2
   Glyceraldehyde3-phosphate + Sedoheptulose7-phosphate <=> D-fructose-6-phosphate + D-Erythrose4-phosphate  (cytosol)
   Genes: UCH003_RS12680

5. Sedoheptulose-7-phosphate:D-glyceraldehyde-3-phosphate glycolaldehyde transferase, EC 2.2.1.1
   Glyceraldehyde3-phosphate + Sedoheptulose7-phosphate <=> ribose-5-phosphate + D-Xylulose5-phosphate  (cytosol)
   Genes: UCH003_RS02365

6. ATP:D-ribose-5-phosphate diphosphotransferase, EC 2.7.6.1
   ATP + ribose-5-phosphate <=> AMP + H+ + PRPP  (cytosol)
   Genes: UCH003_RS12130